Tryptophan metabolism in Dermacoccus nishinomiyaensis
Subsystem of Dermacoccus_nishinomiyaensis (opencobra/cobratoolbox), a genome-scale metabolic model of Dermacoccus nishinomiyaensis. It holds 11 reactions and 12 genes.

1. 5-Hydroxy-L-tryptophan decarboxy-lyase (5HLTDL), EC 4.1.1.28
   proton + 5-hydroxy-L-tryptophan => carbon dioxide + serotonin(1+)  (cytosol)
   Genes: g.244937.CDS.660

2. 5-Hydroxykynurenamine decarboxy-lyase (5HXKYNDCL), EC 4.1.1.28
   proton + 5-hydroxykynurenine => carbon dioxide + 5-Hydroxykynurenamine  (cytosol)
   Genes: g.244937.CDS.660

3. acetyl-CoA C-acetyltransferase (ACACT1r), EC 2.3.1.9
   2 Acetyl-CoA <=> Coenzyme A + Acetoacetyl-CoA  (cytosol)
   Genes: (g.244937.CDS.2223 or g.244937.CDS.1277 or g.244937.CDS.74 or g.244937.CDS.1283) or (g.244937.CDS.2223 or g.244937.CDS.1277 or g.244937.CDS.74)

4. anthranilate synthase (ANS), EC 4.1.3.27
   chorismate + L-glutamine => proton + L-glutamate(1-) + pyruvate + anthranilate  (cytosol)
   Genes: g.244937.CDS.1571 and g.244937.CDS.236

5. anthranilate phosphoribosyltransferase (ANPRT), EC 2.4.2.18
   5-Phospho-alpha-D-ribose 1-diphosphate + anthranilate => Diphosphate + N-(5-Phospho-D-ribosyl)anthranilate  (cytosol)
   Genes: g.244937.CDS.1856

6. anthranilate synthase 2 (ANS2), EC 4.1.3.27
   Ammonium + chorismate => Water + proton + pyruvate + anthranilate  (cytosol)
   Genes: g.244937.CDS.1571 and g.244937.CDS.236

7. indole-3-glycerol-phosphate synthase (IGPS), EC 4.1.1.48
   proton + 1-(2-Carboxyphenylamino)-1-deoxy-D-ribulose 5-phosphate => Water + carbon dioxide + C-(3-Indolyl)-glycerol 3-phosphate  (cytosol)
   Genes: g.244937.CDS.1062

8. tryptophan synthase (indoleglycerol phosphate) (TRPS1), EC 4.2.1.20
   L-serine + C-(3-Indolyl)-glycerol 3-phosphate => Water + Glyceraldehyde 3-phosphate + L-tryptophan  (cytosol)
   Genes: (g.244937.CDS.1086 and g.244937.CDS.1754) or g.244937.CDS.2009

9. (1S,2R)-1-C-(indol-3-yl)glycerol 3-phosphate (TRPS3r)
   C-(3-Indolyl)-glycerol 3-phosphate <=> Glyceraldehyde 3-phosphate + Indole  (cytosol)
   Genes: (g.244937.CDS.1086 and g.244937.CDS.1754) or g.244937.CDS.2009

10. Tryptophan synthase (indole), reversible (TRPS2r)
   L-serine + Indole <=> Water + L-tryptophan  (cytosol)
   Genes: (g.244937.CDS.1086 and g.244937.CDS.1754) or g.244937.CDS.2009

11. L-Tryptophan decarboxy-lyase (LTDCL), EC 4.1.1.28
   proton + L-tryptophan => carbon dioxide + tryptaminium  (cytosol)
   Genes: g.244937.CDS.660

Genes: g.244937.CDS.660, g.244937.CDS.2223, g.244937.CDS.1277, g.244937.CDS.74, g.244937.CDS.1283, g.244937.CDS.1856, g.244937.CDS.1571, g.244937.CDS.236, g.244937.CDS.1062, g.244937.CDS.1086, g.244937.CDS.1754, g.244937.CDS.2009